Gut microbiome atlas model msp_0157: Fatty Acid Degradation
Organism: Klebsiella aerogenes (metagenomic species pangenome msp_0157)
11 reactions.
The model file names no subsystems; reactions are grouped by the subsystem or pathway that their identifiers have in BiGG, VMH, KEGG or MetaCyc, so a group may be only a fragment of its pathway.

reaction | equation | compartment | EC | gene rule | PMID
rxn00178: Acetyl-CoA:acetyl-CoA C-acetyltransferase | CoA + Acetoacetyl-CoA -> 2 Acetyl-CoA | cytosol | 2.3.1.16, 2.3.1.9 | - | -
rxn00946: Palmitoyl-CoA:oxygen 2-oxidoreductase | FADH2 + (2E)-Hexadecenoyl-CoA -> FAD + Palmitoyl-CoA | cytosol | 1.3.3.6, 1.3.99.3, 1.3.99.13, 1.3.99.- | - | -
rxn02167: (S)-3-Hydroxybutanoyl-CoA hydro-lyase | (S)-3-Hydroxybutyryl-CoA <-> H2O + Crotonyl-CoA | cytosol | 4.2.1.17 | - | -
rxn00872: Butanoyl-CoA:oxygen 2-oxidoreductase | Crotonyl-CoA + FADH2 -> FAD + Butyryl-CoA | cytosol | 1.3.3.6, 1.3.99.2, 1.3.99.3, 1.3.99.- | - | -
rxn02679: Octanoyl-CoA:oxygen 2-oxidoreductase | FADH2 + (2E)-Octenoyl-CoA -> FAD + Octanoyl-CoA | cytosol | 1.3.3.6, 1.3.99.3, 1.3.99.13, 1.3.99.- | - | -
rxn02720: Lauroyl-CoA:(acceptor) 2,3-oxidoreductase | FADH2 + (2E)-Dodecenoyl-CoA -> FAD + Lauroyl-CoA | cytosol | 1.3.3.6, 1.3.99.3, 1.3.99.13, 1.3.99.- | - | -
rxn02803: Tetradecanoyl-CoA:(acceptor) 2,3-oxidoreductase | FADH2 + (2E)-Tetradecenoyl-CoA -> FAD + Myristoyl-CoA | cytosol | 1.3.3.6, 1.3.99.3, 1.3.99.13, 1.3.99.- | - | -
rxn03251: Hexanoyl-CoA:(acceptor) 2,3-oxidoreductase | FADH2 + (2E)-Hexenoyl-CoA -> FAD + Hexanoyl-CoA | cytosol | 1.3.3.6, 1.3.99.2, 1.3.99.3, 1.3.99.13, 1.3.99.- | - | -
rxn03253: Decanoyl-CoA:(acceptor) 2,3-oxidoreductase | FADH2 + (2E)-Decenoyl-CoA -> FAD + Decanoyl-CoA | cytosol | 1.3.3.6, 1.3.99.3, 1.3.99.13, 1.3.99.- | - | -
rxn05871: primary_alcohol:NAD+ oxidoreductase | NADH + H+ + RCHO -> NAD + 1-Alcohol | cytosol | 1.1.1.1, 1.1.1.71 | - | -
rxn06071: Rubredoxin:NAD+ oxidoreductase | NAD + Reduced rubredoxin <-> NADH + H+ + Oxidized rubredoxin | cytosol | 1.18.1.1, 1.18.1.4 | - | -